Biosynthesis of cofactors - Benincasa hispida (wax gourd) (part 2 of 2)
KEGG pathway bhj01240
Organism: Benincasa hispida (wax gourd) (Eukaryotes > Plants > Eudicots > Cucumber family)
Genes are placed on KEGG's reference pathway by orthology. The organism may not use every step.

[Adenine ribonucleotide biosynthesis, IMP => ADP,ATP (module M00049, complete in this genome)]
Step 1: IMP => N6-(1,2-Dicarboxyethyl)-AMP. GTP + IMP + L-Aspartate <=> GDP + Orthophosphate + N6-(1,2-Dicarboxyethyl)-AMP (R01135, EC 6.3.4.4). Catalysed by adenylosuccinate synthase: ADSS (120073369).
Step 2: N6-(1,2-Dicarboxyethyl)-AMP => AMP. N6-(1,2-Dicarboxyethyl)-AMP <=> Fumarate + AMP (R01083, EC 4.3.2.2). Catalysed by adenylosuccinate lyase: 120081791.
Step 3: AMP => ADP. ATP + AMP <=> 2 ADP (R00127, EC 2.7.4.3). Catalysed by adenylate kinase: 120070779, ADK (120074646), AMK2 (120075431), 120079966, 120080809, 120081810, ADK1 (120082495); adenylate kinase: AAK6 (120088170).
Step 4: ADP => ATP. ATP + NDP <=> ADP + Nucleoside triphosphate (R00331, EC 2.7.4.6). Catalysed by nucleoside-diphosphate kinase: NDPK2, 120084490, NDPK1.

[Glutathione biosynthesis, glutamate => glutathione (module M00118, complete in this genome)]
Step 1: L-Glutamate => gamma-L-Glutamyl-L-cysteine. ATP + L-Glutamate + L-Cysteine <=> ADP + Orthophosphate + gamma-L-Glutamyl-L-cysteine (R00894, EC 6.3.2.2). Catalysed by glutamate---cysteine ligase: GSH1 (120067689).
Step 2: gamma-L-Glutamyl-L-cysteine => Glutathione. ATP + gamma-L-Glutamyl-L-cysteine + Glycine <=> ADP + Orthophosphate + Glutathione (R00497, EC 6.3.2.3). Catalysed by glutathione synthase: GSH2 (120069926).

[Lipoic acid biosynthesis, eukaryotes, octanoyl-ACP => dihydrolipoyl-H (module M00882, complete in this genome)]
Step 1: Octanoyl-[acp] => [Glycine cleavage system H]-N6-octanoyl-L-lysine. Octanoyl-[acp] + Glycine cleavage system H <=> [Glycine cleavage system H]-N6-octanoyl-L-lysine + Acyl-carrier protein (R12428, EC 2.3.1.181). Catalysed by lipoyl(octanoyl) transferase 2: LIP2 (120071674).
Step 2: [Glycine cleavage system H]-N6-octanoyl-L-lysine => Dihydrolipoylprotein. [Glycine cleavage system H]-N6-octanoyl-L-lysine + [Fe-S] cluster scaffold protein carrying a [4Fe-4S]2+ cluster + 2 S-Adenosyl-L-methionine + 2 Reduced [2Fe-2S] ferredoxin + 8 H+ <=> Dihydrolipoylprotein + [Fe-S] cluster scaffold protein + 2 Hydrogen sulfide + 4 Fe2+ + 2 L-Methionine + 2 5'-Deoxyadenosine + 2 Oxidized [2Fe-2S] ferredoxin (R12424, EC 2.8.1.8). Catalysed by lipoyl synthase: 120077850, 120082212.

[Plastoquinone biosynthesis, homogentisate + solanesyl-PP => plastoquinol (module M00933, complete in this genome)]
Step 1: Homogentisate + all-trans-Nonaprenyl diphosphate => 2-Methyl-6-solanyl-1,4-benzoquinol. Homogentisate + all-trans-Nonaprenyl diphosphate <=> 2-Methyl-6-solanyl-1,4-benzoquinol + Diphosphate + CO2 (R08782, EC 2.5.1.117). Catalysed by homogentisate solanesyltransferase: 120090397, 120091489.
Step 2: 2-Methyl-6-solanyl-1,4-benzoquinol => Plastoquinol-9. S-Adenosyl-L-methionine + 2-Methyl-6-solanyl-1,4-benzoquinol <=> S-Adenosyl-L-homocysteine + Plastoquinol-9 (R10709, EC 2.1.1.295). Catalysed by MPBQ/MSBQ methyltransferase: APG1.

[Pimeloyl-ACP biosynthesis, BioC-BioH pathway, malonyl-ACP => pimeloyl-ACP (module M00572, partly present)]
Step 1: Malonyl-[acyl-carrier protein] => Malonyl-[acp] methyl ester. Reaction R09543. No gene is listed for this step.
Step 2: Malonyl-[acp] methyl ester => 3-Ketoglutaryl-[acp] methyl ester. Malonyl-[acp] methyl ester + Malonyl-[acyl-carrier protein] <=> 3-Ketoglutaryl-[acp] methyl ester + CO2 + Acyl-carrier protein (R10115, EC 2.3.1.179). Catalysed by 3-oxoacyl-[acyl-carrier-protein] synthase II: FAB1 (120071117), KASI (120083380), 120088375.
Step 3: 3-Ketoglutaryl-[acp] methyl ester => 3-Hydroxyglutaryl-[acp] methyl ester. 3-Ketoglutaryl-[acp] methyl ester + NADPH + H+ <=> 3-Hydroxyglutaryl-[acp] methyl ester + NADP+ (R10116, EC 1.1.1.100). Catalysed by 3-oxoacyl-[acyl-carrier protein] reductase: 120074199, 120074934, 120091405.
Step 4: 3-Hydroxyglutaryl-[acp] methyl ester => Enoylglutaryl-[acp] methyl ester. 3-Hydroxyglutaryl-[acp] methyl ester <=> Enoylglutaryl-[acp] methyl ester + H2O (R10117, EC 4.2.1.59). Catalysed by 3-hydroxyacyl-[acyl-carrier-protein] dehydratase: 120092139.
Step 5: Enoylglutaryl-[acp] methyl ester => Glutaryl-[acp] methyl ester. Enoylglutaryl-[acp] methyl ester + NADPH + H+ <=> Glutaryl-[acp] methyl ester + NADP+ (R10118, EC 1.3.1.10). Catalysed by enoyl-[acyl-carrier protein] reductase I: 120071562, 120089455.
Step 6: Glutaryl-[acp] methyl ester => 3-Ketopimeloyl-[acp] methyl ester. Glutaryl-[acp] methyl ester + Malonyl-[acyl-carrier protein] <=> 3-Ketopimeloyl-[acp] methyl ester + CO2 + Acyl-carrier protein (R10119, EC 2.3.1.179). Catalysed by 3-oxoacyl-[acyl-carrier-protein] synthase II: FAB1, KASI, 120088375.
Step 7: 3-Ketopimeloyl-[acp] methyl ester => 3-Hydroxypimeloyl-[acp] methyl ester. 3-Ketopimeloyl-[acp] methyl ester + NADPH + H+ <=> 3-Hydroxypimeloyl-[acp] methyl ester + NADP+ (R10120, EC 1.1.1.100). Catalysed by 3-oxoacyl-[acyl-carrier protein] reductase: 120074199, 120074934, 120091405.
Step 8: 3-Hydroxypimeloyl-[acp] methyl ester => Enoylpimeloyl-[acp] methyl ester. 3-Hydroxypimeloyl-[acp] methyl ester <=> Enoylpimeloyl-[acp] methyl ester + H2O (R10121, EC 4.2.1.59). Catalysed by 3-hydroxyacyl-[acyl-carrier-protein] dehydratase: 120092139.
Step 9: Enoylpimeloyl-[acp] methyl ester => Pimeloyl-[acyl-carrier protein] methyl ester. Enoylpimeloyl-[acp] methyl ester + NADPH + H+ <=> Pimeloyl-[acyl-carrier protein] methyl ester + NADP+ (R10122, EC 1.3.1.10). Catalysed by enoyl-[acyl-carrier protein] reductase I: 120071562, 120089455.
Step 10: Pimeloyl-[acyl-carrier protein] methyl ester => Pimeloyl-[acyl-carrier protein]. Reaction R09725. No gene is listed for this step.

[Heme biosynthesis, bacteria, glutamyl-tRNA => coproporphyrin III => heme (module M00926, partly present)]
Step 1: L-Glutamyl-tRNA(Glu) => (S)-4-Amino-5-oxopentanoate. Reaction R04109 (120075764, 120077796), as in step 2 of module M00121.
Step 2: (S)-4-Amino-5-oxopentanoate => 5-Aminolevulinate. Reaction R02272 (120078033), as in step 3 of module M00121.
Step 3: 5-Aminolevulinate => Porphobilinogen. Reaction R00036 (HEMB1), as in step 4 of module M00121.
Step 4: Porphobilinogen => Hydroxymethylbilane. Reaction R00084 (HEMC), as in step 5 of module M00121.
Step 5: Hydroxymethylbilane => Uroporphyrinogen III. Reaction R03165 (HEMD), as in step 6 of module M00121.
Step 6: Uroporphyrinogen III => Coproporphyrinogen III. Reaction R03197 (HEME1, HEME2), as in step 7 of module M00121.
Step 7: Coproporphyrinogen III => Coproporphyrin III. Coproporphyrinogen III + 3 Oxygen <=> Coproporphyrin III + 3 Hydrogen peroxide (R04178, EC 1.3.3.15). Catalysed by protoporphyrinogen/coproporphyrinogen III oxidase: 120067889, HEMG2.
Step 8: Coproporphyrin III => Fe-coproporphyrin III. Fe-coproporphyrin III + 2 H+ <=> Coproporphyrin III + Fe2+ (R11329, EC 4.99.1.9). Catalysed by protoporphyrin/coproporphyrin ferrochelatase: 120075308, 120088220.
Step 9: Fe-coproporphyrin III => Heme. Reaction R11522. No gene is listed for this step.

[Siroheme biosynthesis, glutamyl-tRNA => siroheme (module M00846, partly present)]
Step 1: L-Glutamyl-tRNA(Glu) => (S)-4-Amino-5-oxopentanoate. Reaction R04109 (120075764, 120077796), as in step 2 of module M00121.
Step 2: (S)-4-Amino-5-oxopentanoate => 5-Aminolevulinate. Reaction R02272 (120078033), as in step 3 of module M00121.
Step 3: 5-Aminolevulinate => Porphobilinogen. Reaction R00036 (HEMB1), as in step 4 of module M00121.
Step 4: Porphobilinogen => Hydroxymethylbilane. Reaction R00084 (HEMC), as in step 5 of module M00121.
Step 5: Hydroxymethylbilane => Uroporphyrinogen III. Reaction R03165 (HEMD), as in step 6 of module M00121.
Step 6: Uroporphyrinogen III => Precorrin 2. 2 S-Adenosyl-L-methionine + Uroporphyrinogen III <=> 2 S-Adenosyl-L-homocysteine + Precorrin 2 (R03194, EC 2.1.1.107). Catalysed by uroporphyrin-III C-methyltransferase: UPM1 (120086099).
Step 7: Precorrin 2 => Sirohydrochlorin. Reaction R03947. No gene is listed for this step.
Step 8: Sirohydrochlorin => Siroheme. Siroheme + 2 H+ <=> Fe2+ + Sirohydrochlorin (R02864, EC 4.99.1.4). Catalysed by sirohydrochlorin ferrochelatase: SIRB (120080322).

[Ubiquinone biosynthesis, eukaryotes, 4-hydroxybenzoate + polyprenyl-PP => ubiquinone (module M00128, partly present)]
Step 1: 4-Hydroxybenzoate + all-trans-Polyprenyl diphosphate => 4-Hydroxy-3-polyprenylbenzoate. all-trans-Polyprenyl diphosphate + 4-Hydroxybenzoate <=> 4-Hydroxy-3-polyprenylbenzoate + Diphosphate (R05000, EC 2.5.1.39). Catalysed by 4-hydroxybenzoate polyprenyltransferase: PPT1 (120091997).
Step 2: 4-Hydroxy-3-polyprenylbenzoate => 3,4-Dihydroxy-5-polyprenylbenzoate. 4-Hydroxy-3-polyprenylbenzoate + 2 Reduced [2Fe-2S] ferredoxin + Oxygen + 2 H+ <=> 3,4-Dihydroxy-5-polyprenylbenzoate + 2 Oxidized [2Fe-2S] ferredoxin + H2O (R08770, EC 1.14.15.45). Catalysed by 4-hydroxy-3-polyprenylbenzoate 5-hydroxylase / 2-methoxy-6-polyprenylphenol 4-hydroxylase: 120083310.
Step 3: 3,4-Dihydroxy-5-polyprenylbenzoate => 3-Methoxy-4-hydroxy-5-polyprenylbenzoate. 3,4-Dihydroxy-5-polyprenylbenzoate + S-Adenosyl-L-methionine <=> 3-Methoxy-4-hydroxy-5-polyprenylbenzoate + S-Adenosyl-L-homocysteine (R08771, EC 2.1.1.114). Catalysed by polyprenyldihydroxybenzoate methyltransferase / 3-demethylubiquinol 3-O-methyltransferase: COQ3 (120088766).
Step 4: 3-Methoxy-4-hydroxy-5-polyprenylbenzoate => 2-Polyprenyl-6-methoxyphenol. 3-Methoxy-4-hydroxy-5-polyprenylbenzoate <=> 2-Polyprenyl-6-methoxyphenol + CO2 (R08772, EC 4.1.1.130). Catalysed by 4-hydroxy-3-methoxy-5-polyprenylbenzoate decarboxylase: 120076822.
Step 5: 2-Polyprenyl-6-methoxyphenol => 2-Methoxy-6-all-trans-polyprenyl-1,4-benzoquinol. 2-Polyprenyl-6-methoxyphenol + 2 Reduced [2Fe-2S] ferredoxin + Oxygen + 2 H+ <=> 2-Methoxy-6-all-trans-polyprenyl-1,4-benzoquinol + 2 Oxidized [2Fe-2S] ferredoxin + H2O (R13426, EC 1.14.15.46). Catalysed by 4-hydroxy-3-polyprenylbenzoate 5-hydroxylase / 2-methoxy-6-polyprenylphenol 4-hydroxylase: 120083310.
Step 6: 2-Methoxy-6-all-trans-polyprenyl-1,4-benzoquinol => 5-Methoxy-2-methyl-3-(all-trans-polyprenyl)benzene-1,4-diol. S-Adenosyl-L-methionine + 2-Methoxy-6-all-trans-polyprenyl-1,4-benzoquinol <=> S-Adenosyl-L-homocysteine + 5-Methoxy-2-methyl-3-(all-trans-polyprenyl)benzene-1,4-diol (R09737, EC 2.1.1.201). Catalysed by 2-methoxy-6-polyprenyl-1,4-benzoquinol methylase: 120083175.
Step 7: 5-Methoxy-2-methyl-3-(all-trans-polyprenyl)benzene-1,4-diol => 2-Polyprenyl-3-methyl-6-methoxy-1,4-benzoquinone. Reaction R13456. No gene is listed for this step.
Step 8: 2-Polyprenyl-3-methyl-6-methoxy-1,4-benzoquinone => 2-Polyprenyl-3-methyl-5-hydroxy-6-methoxy-1,4-benzoquinone. Reaction R13408. No gene is listed for this step.
Step 9: 2-Polyprenyl-3-methyl-5-hydroxy-6-methoxy-1,4-benzoquinone => Ubiquinone. 2-Polyprenyl-3-methyl-5-hydroxy-6-methoxy-1,4-benzoquinone + S-Adenosyl-L-methionine <=> Ubiquinone + S-Adenosyl-L-homocysteine (R08781, EC 2.1.1.64). Catalysed by polyprenyldihydroxybenzoate methyltransferase / 3-demethylubiquinol 3-O-methyltransferase: COQ3.

[Ascorbate biosynthesis, animals, glucose-1P => ascorbate (module M00129, partly present)]
Step 1: D-Glucose 1-phosphate => UDP-glucose. UTP + D-Glucose 1-phosphate <=> Diphosphate + UDP-glucose (R00289, EC 2.7.7.9). Catalysed by UTP--glucose-1-phosphate uridylyltransferase: 120075357, UGP2 (120091678).
Step 2: UDP-glucose => UDP-glucuronate. UDP-glucose + H2O + 2 NAD+ <=> UDP-glucuronate + 2 NADH + 2 H+ (R00286, EC 1.1.1.22). Catalysed by UDPglucose 6-dehydrogenase: 120071077, UGD1 (120075018), UGD3 (120083440).
Step 3: UDP-glucuronate => beta-D-Glucuronoside. Reaction R01383. No gene is listed for this step.
Step 4: beta-D-Glucuronoside => D-Glucuronate. Reaction R01478. No gene is listed for this step.
Step 5: D-Glucuronate => L-Gulonate. L-Gulonate + NADP+ <=> D-Glucuronate + NADPH + H+ (R01481, EC 1.1.1.2). Catalysed by alcohol dehydrogenase (NADP+): 120072852, 120074428, 120074675, 120091087.
Step 6: L-Gulonate => L-Gulono-1,4-lactone. Reaction R02933. No gene is listed for this step.
Step 7: L-Gulono-1,4-lactone => Ascorbate. L-Gulono-1,4-lactone + Oxygen <=> L-xylo-Hexulonolactone + Hydrogen peroxide (R03184, EC 1.1.3.8). Catalysed by L-gulonolactone oxidase: 120073810. Then: Ascorbate <=> L-xylo-Hexulonolactone (R00647). Non-enzymatic. Alternatively: L-Gulono-1,4-lactone + Oxygen <=> Ascorbate + Hydrogen peroxide (R10053, EC 1.1.3.8). Catalysed by L-gulonolactone oxidase: 120073810.

[Pantothenate biosynthesis, valine/L-aspartate => pantothenate (module M00119, partly present)]
Step 1: L-Valine <=> 3-Methyl-2-oxobutanoic acid. L-Valine + 2-Oxoglutarate <=> 3-Methyl-2-oxobutanoic acid + L-Glutamate (R01214, EC 2.6.1.42). Catalysed by branched-chain amino acid aminotransferase: 120073149, 120075071.
Step 2: 3-Methyl-2-oxobutanoic acid => 2-Dehydropantoate. 5,10-Methylenetetrahydrofolate + 3-Methyl-2-oxobutanoic acid + H2O <=> Tetrahydrofolate + 2-Dehydropantoate (R01226, EC 2.1.2.11). Catalysed by 3-methyl-2-oxobutanoate hydroxymethyltransferase: 120086354.
Step 3: 2-Dehydropantoate => (R)-Pantoate. Reaction R02472. No gene is listed for this step.
Step 4: New starting compound: L-Aspartate => beta-Alanine. Reaction R00489. No gene is listed for this step.
Step 5: (R)-Pantoate + beta-Alanine => Pantothenate. ATP + (R)-Pantoate + beta-Alanine <=> AMP + Diphosphate + Pantothenate (R02473, EC 6.3.2.1). Catalysed by pantoate--beta-alanine ligase: PANC (120077076).

[C1-unit interconversion, prokaryotes (module M00140, partly present)]
Step 1: Tetrahydrofolate => 5,10-Methylenetetrahydrofolate. 5,10-Methylenetetrahydrofolate + Glycine + H2O <=> Tetrahydrofolate + L-Serine (R00945, EC 2.1.2.1). Catalysed by glycine hydroxymethyltransferase: SHM4 (120067855), SHM3 (120070194), 120073835, 120075860, 120085807, 120091845.
Step 2: 5,10-Methylenetetrahydrofolate <=> 5,10-Methenyltetrahydrofolate. Reaction R01220. No gene is listed for this step.
Step 3: 5,10-Methenyltetrahydrofolate <=> 10-Formyltetrahydrofolate. Reaction R01655. No gene is listed for this step.
Step 4: 10-Formyltetrahydrofolate => Tetrahydrofolate. Tetrahydrofolate + Formate + ATP <=> ADP + Orthophosphate + 10-Formyltetrahydrofolate (R00943, EC 6.3.4.3). Catalysed by formate--tetrahydrofolate ligase: THFS (120071261).

[Further reactions]
  2-Oxo-3-hydroxy-4-phosphobutanoate <=> O-Phospho-4-hydroxy-L-threonine. O-Phospho-4-hydroxy-L-threonine + 2-Oxoglutarate <=> 2-Oxo-3-hydroxy-4-phosphobutanoate + L-Glutamate (R05085, EC 2.6.1.52). Catalysed by phosphoserine aminotransferase: 120091825.
  Pyridoxine phosphate => Pyridoxal phosphate. Pyridoxine phosphate + Oxygen <=> Hydrogen peroxide + Pyridoxal phosphate (R00278, EC 1.4.3.5). Catalysed by pyridoxamine 5'-phosphate oxidase: 120067245, 120086590.
  L-Glutamine => Carbamoyl phosphate. 2 ATP + L-Glutamine + HCO3- + H2O <=> 2 ADP + Orthophosphate + L-Glutamate + Carbamoyl phosphate (R00575, EC 6.3.5.5). Catalysed by carbamoyl-phosphate synthase large subunit: CARB (120086592); carbamoyl-phosphate synthase small subunit: CARA (120082203).
  Carbamoyl phosphate => N-Carbamoyl-L-aspartate. Carbamoyl phosphate + L-Aspartate <=> Orthophosphate + N-Carbamoyl-L-aspartate (R01397, EC 2.1.3.2). Catalysed by aspartate carbamoyltransferase catalytic subunit: PYRB (120091680).
  N-Carbamoyl-L-aspartate => (S)-Dihydroorotate. (S)-Dihydroorotate + H2O <=> N-Carbamoyl-L-aspartate (R01993, EC 3.5.2.3). Catalysed by dihydroorotase: 120085289, 120090102.
  (S)-Dihydroorotate => Orotate. (S)-Dihydroorotate + Quinone <=> Orotate + Hydroquinone (R01868, EC 1.3.5.2). Catalysed by dihydroorotate dehydrogenase: 120067803.
  Orotate + 5-Phospho-alpha-D-ribose 1-diphosphate => Orotidine 5'-phosphate. Orotidine 5'-phosphate + Diphosphate <=> Orotate + 5-Phospho-alpha-D-ribose 1-diphosphate (R01870, EC 2.4.2.10). Catalysed by uridine monophosphate synthetase: 120067948.
  Orotidine 5'-phosphate => UMP. Orotidine 5'-phosphate <=> UMP + CO2 (R00965, EC 4.1.1.23). Catalysed by uridine monophosphate synthetase: 120067948.
  3-Aminopropanal => beta-Alanine. 3-Aminopropanal + NAD+ + H2O <=> beta-Alanine + NADH + H+ (R00904, EC 1.2.1.3). Catalysed by aldehyde dehydrogenase (NAD+): ALDH3F1 (120069178), 120072304, 120080226, 120086827, 120087223, 120087742.
  8-Amino-7-(carboxyamino)nonanoate => Dethiobiotin. 8-Amino-7-(carboxyamino)nonanoate + ATP <=> Dethiobiotin + ADP + Orthophosphate (R12934, EC 6.3.3.3). Catalysed by bifunctional dethiobiotin synthetase / spermidine---8-amino-7-oxononanoate transaminase: BIO1.
  [Lipoyl-carrier protein E2]-N6-octanoyl-L-lysine => Enzyme N6-(dihydrolipoyl)lysine. [Lipoyl-carrier protein E2]-N6-octanoyl-L-lysine + [Fe-S] cluster scaffold protein carrying a [4Fe-4S]2+ cluster + 2 S-Adenosyl-L-methionine + 2 Reduced [2Fe-2S] ferredoxin + 8 H+ <=> Enzyme N6-(dihydrolipoyl)lysine + [Fe-S] cluster scaffold protein + 2 Hydrogen sulfide + 4 Fe2+ + 2 L-Methionine + 2 5'-Deoxyadenosine + 2 Oxidized [2Fe-2S] ferredoxin (R12423, EC 2.8.1.8). Catalysed by lipoyl synthase: 120077850, 120082212.
  D-Ribose 5-phosphate + D-Glyceraldehyde 3-phosphate + L-Glutamine => Pyridoxal phosphate. D-Ribose 5-phosphate + D-Glyceraldehyde 3-phosphate + L-Glutamine <=> Pyridoxal phosphate + L-Glutamate + 3 H2O + Orthophosphate (R10089, EC 4.3.3.6). Catalysed by pyridoxal 5'-phosphate synthase pdxS subunit: 120085236, 120088392, 120090175; pyridoxal 5'-phosphate synthase pdxT subunit: PDX2 (120087567).
  Chorismate => 4-Amino-4-deoxychorismate. Chorismate + L-Glutamine <=> 4-Amino-4-deoxychorismate + L-Glutamate (R01716, EC 2.6.1.85). Catalysed by para-aminobenzoate synthetase: EMB1997 (120081715).
  4-Amino-4-deoxychorismate => 4-Aminobenzoate. 4-Amino-4-deoxychorismate <=> 4-Aminobenzoate + Pyruvate (R05553, EC 4.1.3.38). Catalysed by 4-amino-4-deoxychorismate lyase: ADCL (120085042), 120087338.
  Phylloquinone => Phylloquinol. Phylloquinone + NADH + H+ <=> Phylloquinol + NAD+ (R03816, EC 1.6.5.2). Catalysed by NAD(P)H dehydrogenase (quinone): 120072688, 120073991, 120087786, 120088155, FQR1 (120089722).
  Heme => Heme O. Heme + H2O + trans,trans-Farnesyl diphosphate <=> Heme O + Diphosphate (R07411, EC 2.5.1.141). Catalysed by heme o synthase: COX10 (120086571).
  Heme O => Heme A. Heme O + H2O + 2 Acceptor <=> Heme A + 2 Reduced acceptor (R07412, EC 1.17.99.9). Catalysed by heme a synthase: COX15 (120074564).
  GTP => 7,8-Dihydroneopterin 3'-triphosphate. GTP + H2O <=> 7,8-Dihydroneopterin 3'-triphosphate + Formate (R00424, EC 3.5.4.16). Catalysed by GTP cyclohydrolase IA: 120086807.
  4-Methyl-5-(2-phosphooxyethyl)thiazole + 4-Amino-5-hydroxymethyl-2-methylpyrimidine diphosphate => Thiamin monophosphate. 4-Amino-5-hydroxymethyl-2-methylpyrimidine diphosphate + 4-Methyl-5-(2-phosphooxyethyl)thiazole <=> Diphosphate + Thiamin monophosphate (R03223, EC 2.5.1.3). Catalysed by hydroxymethylpyrimidine kinase / phosphomethylpyrimidine kinase / thiamine-phosphate diphosphorylase: TH1.
  Menaquinone => Menaquinol. Menaquinone + H+ + NADH <=> Menaquinol + NAD+ (R02964, EC 1.6.5.2). Catalysed by NAD(P)H dehydrogenase (quinone): 120072688, 120073991, 120087786, 120088155, FQR1.
  NAD+ => NADP+. ATP + NAD+ <=> ADP + NADP+ (R00104, EC 2.7.1.23). Catalysed by NAD+ kinase: NADK1 (120071287), NADK2 (120075438), NADK3 (120091881).
  Dihydrofolate <=> Folate. Dihydrofolate + NAD+ <=> Folate + NADH + H+ (R02235, EC 1.5.1.3). Catalysed by dihydrofolate reductase / thymidylate synthase: 120088401.
  Folate => Tetrahydrofolate. Tetrahydrofolate + 2 NAD+ <=> Folate + 2 NADH + 2 H+ (R00937, EC 1.5.1.3). Catalysed by dihydrofolate reductase / thymidylate synthase: 120088401.
  Tetrahydrofolate <=> THF-L-glutamate. ATP + Tetrahydrofolate + L-Glutamate <=> ADP + Orthophosphate + THF-L-glutamate (R00942, EC 6.3.2.17). Catalysed by folylpolyglutamate synthase: DFB, DFC.
  Folate => Tetrahydrofolate. Tetrahydrofolate + 2 NADP+ <=> Folate + 2 NADPH + 2 H+ (R00940, EC 1.5.1.3). Catalysed by dihydrofolate reductase / thymidylate synthase: 120088401.
  Dihydrofolate <=> Folate. Dihydrofolate + NADP+ <=> Folate + NADPH + H+ (R02236, EC 1.5.1.3). Catalysed by dihydrofolate reductase / thymidylate synthase: 120088401.
  UDP-glucuronate <=> UDP-D-galacturonate (R01385, EC 5.1.3.6). Catalysed by UDP-glucuronate 4-epimerase: GAE6 (120067277), GAE4 (120068506), GAE5 (120069202), 120070888, 120071862, GAE1 (120079994).
  D-Galacturonate => L-Galactonate. L-Galactonate + NADP+ <=> D-Galacturonate + NADPH + H+ (R07676, EC 1.1.1.365). Catalysed by D-galacturonate reductase: 120079163, 120082065.
  4-Amino-5-hydroxymethyl-2-methylpyrimidine => 4-Amino-2-methyl-5-(phosphooxymethyl)pyrimidine. ATP + 4-Amino-5-hydroxymethyl-2-methylpyrimidine <=> ADP + 4-Amino-2-methyl-5-(phosphooxymethyl)pyrimidine (R03471, EC 2.7.1.49). Catalysed by hydroxymethylpyrimidine kinase / phosphomethylpyrimidine kinase / thiamine-phosphate diphosphorylase: TH1.
  5-(2-Hydroxyethyl)-4-methylthiazole => 4-Methyl-5-(2-phosphooxyethyl)thiazole. ATP + 5-(2-Hydroxyethyl)-4-methylthiazole <=> ADP + 4-Methyl-5-(2-phosphooxyethyl)thiazole (R04448, EC 2.7.1.50). Catalysed by hydroxyethylthiazole kinase: 120073378.
  Enzyme N6-(dihydrolipoyl)lysine <=> Enzyme N6-(lipoyl)lysine. Enzyme N6-(dihydrolipoyl)lysine + NAD+ <=> Enzyme N6-(lipoyl)lysine + NADH + H+ (R07618, EC 1.8.1.4). Catalysed by dihydrolipoyl dehydrogenase: 120068211, 120068470, 120082158.
  Pyridoxal <=> Pyridoxal phosphate. Pyridoxal phosphate + H2O <=> Pyridoxal + Orthophosphate (R00173, EC 3.1.3.74). Catalysed by pyridoxal phosphate phosphatase PHOSPHO2: 120070535, 120086447, 120086480.
  Pyridoxal <=> Pyridoxal phosphate. ATP + Pyridoxal <=> ADP + Pyridoxal phosphate (R00174, EC 2.7.1.35). Catalysed by pyridoxine kinase: SOS4 (120067895).
  L-Methionine => S-Adenosyl-L-methionine. Orthophosphate + Diphosphate + S-Adenosyl-L-methionine <=> ATP + L-Methionine + H2O (R00177, EC 2.5.1.6). Catalysed by S-adenosylmethionine synthetase: MAT3 (120072915), 120085615, 120090476.
  Nicotinate => Nicotinate D-ribonucleotide. Nicotinate D-ribonucleotide + Diphosphate + ADP + Orthophosphate <=> Nicotinate + 5-Phospho-alpha-D-ribose 1-diphosphate + ATP + H2O + H+ (R01724, EC 6.3.4.21). Catalysed by nicotinate phosphoribosyltransferase: 120088368.
  Pyridoxine <=> Pyridoxine phosphate. ATP + Pyridoxine <=> ADP + Pyridoxine phosphate (R01909, EC 2.7.1.35). Catalysed by pyridoxine kinase: SOS4.
  Pyridoxine <=> Pyridoxine phosphate. Pyridoxine + Orthophosphate <=> Pyridoxine phosphate + H2O (R01911, EC 3.1.3.74). Catalysed by pyridoxal phosphate phosphatase PHOSPHO2: 120070535, 120086447, 120086480.
  3-(4-Hydroxyphenyl)pyruvate => Homogentisate. 3-(4-Hydroxyphenyl)pyruvate + Oxygen <=> Homogentisate + CO2 (R02521, EC 1.13.11.27). Catalysed by 4-hydroxyphenylpyruvate dioxygenase: PDS1 (120086386).
  L-Cysteine => [Enzyme]-S-sulfanylcysteine. [Enzyme]-cysteine + L-Cysteine <=> [Enzyme]-S-sulfanylcysteine + L-Alanine (R07460, EC 2.8.1.7). Catalysed by cysteine desulfurase: NFS1 (120073717).
  Retinol <=> Retinal. Retinol + NADP+ <=> Retinal + NADPH + H+ (R08379, EC 1.1.1.300). Catalysed by retinol dehydrogenase 12: 120089798.
  THF-polyglutamate <=> THF-polyglutamate. ATP + THF-polyglutamate(n) + L-Glutamate <=> ADP + Orthophosphate + THF-polyglutamate(n+1) (R04241, EC 6.3.2.17). Catalysed by folylpolyglutamate synthase: DFB, DFC.
  THF-polyglutamate => Tetrahydrofolate. THF-polyglutamate + (n-1) H2O <=> Tetrahydrofolate + (n-1) L-Glutamate (R04242, EC 3.4.19.9). Catalysed by gamma-glutamyl hydrolase: 120086372, 120086854.

[Modules complete in this genome]
  Tocopherol/tocotorienol biosynthesis, homogentisate + phytyl/geranylgeranyl-PP => tocopherol/tocotorienol (M00112)
  Riboflavin biosynthesis, plants and bacteria, GTP => riboflavin/FMN/FAD (M00125)
  Tetrahydrofolate biosynthesis, GTP => THF (M00126)
  Adenine ribonucleotide biosynthesis, IMP => ADP,ATP (M00049)
  Pyrimidine ribonucleotide biosynthesis, UMP => UDP/UTP,CDP/CTP (M00052)
  Ascorbate biosynthesis, plants, fructose-6P => ascorbate (M00114)
  NAD biosynthesis, aspartate => quinolinate => NAD (M00115)
  Glutathione biosynthesis, glutamate => glutathione (M00118)
  Coenzyme A biosynthesis, pantothenate => CoA (M00120)
  Heme biosynthesis, plants and bacteria, glutamate => heme (M00121)
  Biotin biosynthesis, pimeloyl-ACP/CoA => biotin (M00123)
  Lipoic acid biosynthesis, eukaryotes, octanoyl-ACP => dihydrolipoyl-H (M00882)
  Molybdenum cofactor biosynthesis, GTP => molybdenum cofactor (M00880)
  Phylloquinone biosynthesis, chorismate (+ phytyl-PP) => phylloquinol (M00932)
  Plastoquinone biosynthesis, homogentisate + solanesyl-PP => plastoquinol (M00933)
  Pyridoxal phosphate biosynthesis, R5P + glyceraldehyde-3P + glutamine => pyridoxal-P (M00916)
  Thiamine biosynthesis, plants, AIR (+ NAD+) => TMP/thiamine/TPP (M00897)
